Lactobacillus malefermentans DSM 5705 = KCTC 3548 (Tjmoutinho/Lactobacillus): Peptidoglycan biosynthesis
Organism: Secundilactobacillus malefermentans DSM 5705 = KCTC 3548
7 reactions and 4 genes.
The model file names no subsystems; reactions are grouped by the subsystem or pathway that their identifiers have in BiGG, VMH, KEGG or MetaCyc, so a group may be only a fragment of its pathway.

1. UDP-N-acetylmuramoyl-L-alanyl-D-glutamate:L-lysine gamma-ligase (ADP-forming), EC 6.3.2.7
   ATP + L-Lysine + UDP-N-acetylmuramoyl-L-alanyl-D-glutamate <-> ADP + Phosphate + H+ + UDP-N-acetylmuramoyl-L-alanyl-D-glutamyl-L-lysine  (cytosol)
   Genes: 1122149_._3_._peg_._1272

2. Undecaprenyl-diphosphate phosphohydrolase, EC 3.6.1.27
   H2O + Bactoprenyl diphosphate -> Phosphate + 2 H+ + Undecaprenylphosphate  (cytosol)

3. UDPMurAc(oyl-L-Ala-D-gamma-Glu-L-Lys-D-Ala-D-Ala):undecaprenyl-phosphate phospho-N-acetylmuramoyl-pentapeptide-transferase, EC 2.7.8.13
   Undecaprenylphosphate + UDPMurAc(oyl-L-Ala-D-gamma-Glu-L-Lys-D-Ala-D-Ala) <-> UMP + MurAc(oyl-L-Ala-D-gamma-Glu-L-Lys-D-Ala-D-Ala)-diphospho- undecaprenol  (cytosol)
   Genes: 1122149_._3_._peg_._599

4. UDP-N-acetylmuramoyl-L-alanyl-gamma-D-glutamyl-meso-2,6-diaminopimeloyl-D-alanyl-D-alanine:undecaprenyl-phosphate phospho-N-acetylmuramoyl-pentapeptide-transferase, EC 2.7.8.13
   Undecaprenylphosphate + UDP-N-acetylmuramoyl-L-alanyl-D-glutamyl-6-carboxy-L-lysyl-D-alanyl- D-alanine <-> UMP + Undecaprenyl-diphospho-N-acetylmuramoyl-L-alanyl-D-glutamyl-meso-2-6-diaminopimeloyl-D-alanyl-D-alanine  (cytosol)
   Genes: 1122149_._3_._peg_._599

5. UDP-N-acetyl-D-glucosamine:undecaprenyl-diphospho-N-acetylmuramoyl-L-alanyl-gamma-D-glutamyl-meso-2,6-diaminopimeloyl-D-alanyl-D-alanine 4-beta-N-acetylglucosaminlytransferase, EC 2.4.1.227
   UDP-N-acetylglucosamine + Undecaprenyl-diphospho-N-acetylmuramoyl-L-alanyl-D-glutamyl-meso-2-6-diaminopimeloyl-D-alanyl-D-alanine <-> UDP + Undecaprenyl-diphospho-N-acetylmuramoyl--N-acetylglucosamine-L-ala-D-glu-meso-2-6-diaminopimeloyl-D-ala-D-ala  (cytosol)
   Genes: 1122149_._3_._peg_._601

6. UDP-N-acetyl-D-glucosamine:N-acetyl-alpha-D-muramyl(oyl-L-Ala-gamma-D-Glu-L-Lys-D-Ala-D-Ala)-diphosphoundecaprenol 4-beta-N-acetylglucosaminlytransferase, EC 2.4.1.227
   UDP-N-acetylglucosamine + MurAc(oyl-L-Ala-D-gamma-Glu-L-Lys-D-Ala-D-Ala)-diphospho- undecaprenol <-> UDP + Undecaprenyl-diphospho-N-acetylmuramoyl-(N-acetylglucosamine)-L-alanyl-gamma-D-glutamyl-L-lysyl-D-alanyl-D-alanine  (cytosol)
   Genes: 1122149_._3_._peg_._601

7. Undecaprenyl-diphospho-N-acetylmuramoyl-(N-acetylglucosamine)-L-alanyl-gamma-D-glutamyl-L-lysyl-D-alanyl-D-alanine:ammonia ligase (ADP-forming), EC 6.3.5.-
   ATP + NH3 + Undecaprenyl-diphospho-N-acetylmuramoyl-(N-acetylglucosamine)-L-alanyl-gamma-D-glutamyl-L-lysyl-D-alanyl-D-alanine -> ADP + Phosphate + H+ + Undecaprenyl-diphospho-N-acetylmuramoyl-(N-acetylglucosamine)-L-alanyl-D-isoglutaminyl-L-lysyl-D-alanyl-D-alanine  (cytosol)
   Genes: 1122149_._3_._peg_._1281